Biosynthesis of nucleotide sugars - Streptomyces kanamyceticus
KEGG pathway ska01250
Organism: Streptomyces kanamyceticus (Prokaryotes > Bacteria > Actinomycetota > Streptomyces)
The steps and any description are KEGG's general ones. This genome's genes are matched to them by orthology.
Class: Pathway map

UDP-MurNAc biosynthesis, Fru-6P => UDP-MurNAc (module M00995, complete in this genome):
Step 1: D-Fructose 6-phosphate => D-Glucosamine 6-phosphate. L-Glutamine + D-Fructose 6-phosphate <=> L-Glutamate + D-Glucosamine 6-phosphate (R00768, EC 2.6.1.16). Catalysed by glutamine---fructose-6-phosphate transaminase (isomerizing): CP970_14340, glmS (CP970_27905).
Step 2: D-Glucosamine 6-phosphate => alpha-D-Glucosamine 1-phosphate. alpha-D-Glucosamine 1-phosphate <=> D-Glucosamine 6-phosphate (R02060, EC 5.4.2.10). Catalysed by phosphoglucosamine mutase: CP970_17175.
Step 3: alpha-D-Glucosamine 1-phosphate => N-Acetyl-alpha-D-glucosamine 1-phosphate. Acetyl-CoA + alpha-D-Glucosamine 1-phosphate <=> CoA + N-Acetyl-alpha-D-glucosamine 1-phosphate (R05332, EC 2.3.1.157). Catalysed by bifunctional UDP-N-acetylglucosamine pyrophosphorylase / glucosamine-1-phosphate N-acetyltransferase: glmU (CP970_25740).
Step 4: N-Acetyl-alpha-D-glucosamine 1-phosphate => UDP-N-acetyl-alpha-D-glucosamine. UTP + N-Acetyl-alpha-D-glucosamine 1-phosphate <=> Diphosphate + UDP-N-acetyl-alpha-D-glucosamine (R00416, EC 2.7.7.23). Catalysed by bifunctional UDP-N-acetylglucosamine pyrophosphorylase / glucosamine-1-phosphate N-acetyltransferase: glmU.
Step 5: UDP-N-acetyl-alpha-D-glucosamine => UDP-N-acetyl-3-(1-carboxyvinyl)-D-glucosamine. Phosphoenolpyruvate + UDP-N-acetyl-alpha-D-glucosamine <=> UDP-N-acetyl-3-(1-carboxyvinyl)-D-glucosamine + Orthophosphate (R00660, EC 2.5.1.7). Catalysed by UDP-N-acetylglucosamine 1-carboxyvinyltransferase: CP970_10295, murA (CP970_26980).
Step 6: UDP-N-acetyl-3-(1-carboxyvinyl)-D-glucosamine => UDP-N-acetylmuramate. UDP-N-acetylmuramate + NAD+ <=> UDP-N-acetyl-3-(1-carboxyvinyl)-D-glucosamine + NADH + H+ (R03191, EC 1.3.1.98). Catalysed by UDP-N-acetylmuramate dehydrogenase: CP970_17500. Alternatively: UDP-N-acetylmuramate + NADP+ <=> UDP-N-acetyl-3-(1-carboxyvinyl)-D-glucosamine + NADPH + H+ (R03192, EC 1.3.1.98). Catalysed by UDP-N-acetylmuramate dehydrogenase: CP970_17500.

GDP-Man biosynthesis, Fru-6P => GDP-Man (module M01000, complete in this genome):
Step 1: D-Fructose 6-phosphate <=> D-Mannose 6-phosphate. D-Mannose 6-phosphate <=> D-Fructose 6-phosphate (R00772, EC 5.3.1.8). Catalysed by mannose-6-phosphate isomerase: manA (CP970_26435).
Step 2: D-Mannose 6-phosphate <=> D-Mannose 1-phosphate (R01818, EC 5.4.2.8). Catalysed by phosphomannomutase: CP970_16040, CP970_26420; mannose-1-phosphate guanylyltransferase / phosphomannomutase: CP970_37255.
Step 3: D-Mannose 1-phosphate => GDP-mannose. GTP + D-Mannose 1-phosphate <=> Diphosphate + GDP-mannose (R00885, EC 2.7.7.13). Catalysed by mannose-1-phosphate guanylyltransferase: CP970_26355; mannose-1-phosphate guanylyltransferase / phosphomannomutase: CP970_37255.

UDP-Gal biosynthesis, Gal => UDP-Gal (module M00554, complete in this genome):
Step 1: alpha-D-Galactose => alpha-D-Galactose 1-phosphate. ATP + alpha-D-Galactose <=> ADP + alpha-D-Galactose 1-phosphate (R01092, EC 2.7.1.6). Catalysed by galactokinase: galK (CP970_25665).
Step 2: alpha-D-Galactose 1-phosphate => UDP-alpha-D-galactose. UDP-glucose + alpha-D-Galactose 1-phosphate <=> D-Glucose 1-phosphate + UDP-alpha-D-galactose (R00955, EC 2.7.7.12). Catalysed by UDPglucose--hexose-1-phosphate uridylyltransferase: galT (CP970_25655).

UDP-Glc biosynthesis, Glc => UDP-Glc (module M00549, partly present):
Step 1: alpha-D-Glucose => alpha-D-Glucose 6-phosphate. ATP + alpha-D-Glucose <=> ADP + alpha-D-Glucose 6-phosphate (R01786, EC 2.7.1.2). Catalysed by glucokinase: CP970_07830, CP970_23885, CP970_32025, CP970_38525. Alternatively: Polyphosphate + alpha-D-Glucose <=> Polyphosphate + alpha-D-Glucose 6-phosphate (R02189, EC 2.7.1.63). Catalysed by polyphosphate glucokinase: CP970_15330.
Step 2: alpha-D-Glucose 6-phosphate => D-Glucose 1-phosphate. Reaction R00959. No gene is listed for this step.
Step 3: D-Glucose 1-phosphate => UDP-glucose. UTP + D-Glucose 1-phosphate <=> Diphosphate + UDP-glucose (R00289, EC 2.7.7.9). Catalysed by UTP--glucose-1-phosphate uridylyltransferase: galU (CP970_25405), CP970_39515.

dTDP-L-Rha biosynthesis, Glc-1P => dTDP-L-Rha (module M00793, partly present):
Step 1: D-Glucose 1-phosphate => dTDP-glucose. dTTP + D-Glucose 1-phosphate <=> Diphosphate + dTDP-glucose (R02328, EC 2.7.7.24). Catalysed by glucose-1-phosphate thymidylyltransferase: CP970_30910, rfbA (CP970_39855).
Step 2: dTDP-glucose => dTDP-4-oxo-6-deoxy-D-glucose. dTDP-glucose <=> dTDP-4-oxo-6-deoxy-D-glucose + H2O (R06513, EC 4.2.1.46). Catalysed by dTDP-glucose 4,6-dehydratase: rfbB (CP970_30915), rfbB (CP970_39845).
Step 3: dTDP-4-oxo-6-deoxy-D-glucose <=> dTDP-4-dehydro-beta-L-rhamnose (R06514, EC 5.1.3.13). Catalysed by dTDP-4-dehydrorhamnose 3,5-epimerase: rfbC (CP970_42185).
Step 4: dTDP-4-dehydro-beta-L-rhamnose => dTDP-L-rhamnose. Reaction R02777. No gene is listed for this step.

dTDP-L-megosamine biosynthesis (module M00800, partly present):
Step 1: dTDP-4-oxo-6-deoxy-D-glucose => dTDP-3,4-dioxo-2,6-dideoxy-D-glucose. dTDP-4-oxo-6-deoxy-D-glucose <=> dTDP-3,4-dioxo-2,6-dideoxy-D-glucose + H2O (R05518, EC 4.2.1.159). Catalysed by dTDP-4-dehydro-6-deoxy-alpha-D-glucopyranose 2,3-dehydratase: CP970_30865, CP970_39800.
Step 2: dTDP-3,4-dioxo-2,6-dideoxy-D-glucose => dTDP-3-amino-2,3,6-trideoxy-4-keto-D-glucose. dTDP-3,4-dioxo-2,6-dideoxy-D-glucose + L-Glutamate <=> dTDP-3-amino-2,3,6-trideoxy-4-keto-D-glucose + 2-Oxoglutarate (R06631, EC 2.6.1.-). Catalysed by dTDP-3-amino-2,3,6-trideoxy-4-keto-D-glucose/dTDP-3-amino-3,4,6-trideoxy-alpha-D-glucose/dTDP-2,6-dideoxy-D-kanosamine transaminase: CP970_39865.
Step 3: dTDP-3-amino-2,3,6-trideoxy-4-keto-D-glucose => dTDP-3-N,N-dimethylamino-2,3,6-trideoxy-4-keto-D-glucose. Reaction R11045. No gene is listed for this step.
Step 4: dTDP-3-N,N-dimethylamino-2,3,6-trideoxy-4-keto-D-glucose <=> dTDP-3-N,N-dimethylamino-4-oxo-2,3,6-trideoxy-L-allose (R11046, EC 5.1.3.-). Catalysed by 5-epimerase: CP970_39805.
Step 5: dTDP-3-N,N-dimethylamino-4-oxo-2,3,6-trideoxy-L-allose => dTDP-L-megosamine. Reaction R11047. No gene is listed for this step.

dTDP-D-desosamine biosynthesis (module M00797, partly present):
Step 1: dTDP-4-oxo-6-deoxy-D-glucose => dTDP-4-amino-4,6-dideoxy-D-glucose. Reaction R02773. No gene is listed for this step.
Step 2: dTDP-4-amino-4,6-dideoxy-D-glucose => dTDP-3-oxo-4,6-dideoxy-D-glucose. Reaction R08583. No gene is listed for this step.
Step 3: dTDP-3-oxo-4,6-dideoxy-D-glucose => dTDP-3-amino-3,4,6-trideoxy-D-glucose. dTDP-3-oxo-4,6-dideoxy-D-glucose + L-Glutamate <=> dTDP-3-amino-3,4,6-trideoxy-D-glucose + 2-Oxoglutarate (R06426, EC 2.6.1.106). Catalysed by dTDP-3-amino-2,3,6-trideoxy-4-keto-D-glucose/dTDP-3-amino-3,4,6-trideoxy-alpha-D-glucose/dTDP-2,6-dideoxy-D-kanosamine transaminase: CP970_39865.
Step 4: dTDP-3-amino-3,4,6-trideoxy-D-glucose => dTDP-D-desosamine. dTDP-3-amino-3,4,6-trideoxy-D-glucose + 2 S-Adenosyl-L-methionine <=> dTDP-D-desosamine + 2 S-Adenosyl-L-homocysteine (R06427, EC 2.1.1.234). Catalysed by dTDP-3-amino-3,4,6-trideoxy-alpha-D-glucopyranose N,N-dimethyltransferase: CP970_39725, CP970_39870.

Further reactions:
  N-Acetyl-D-mannosamine 6-phosphate => N-Acetylneuraminate 9-phosphate. N-Acetylneuraminate 9-phosphate + Orthophosphate <=> N-Acetyl-D-mannosamine 6-phosphate + Phosphoenolpyruvate + H2O (R04435, EC 2.5.1.56). Catalysed by N-acetylneuraminate synthase: CP970_16280.
  dTDP-3-methyl-4-oxo-2,6-dideoxy-D-glucose <=> dTDP-3-methyl-4-oxo-2,6-dideoxy-L-allose (R08934, EC 5.1.3.-). Catalysed by 5-epimerase: CP970_39805.
  dTDP-4-oxo-2,6-dideoxy-D-allose <=> dTDP-4-oxo-2,6-dideoxy-L-mannose (R06433, EC 5.1.3.-). Catalysed by 5-epimerase: CP970_39805.
  dTDP-3,4-dioxo-2,6-dideoxy-D-glucose => dTDP-4-oxo-2,6-dideoxy-D-glucose. dTDP-3,4-dioxo-2,6-dideoxy-D-glucose + NADPH + H+ <=> dTDP-4-oxo-2,6-dideoxy-D-glucose + NADP+ (R05526, EC 1.1.1.384). Catalysed by dTDP-3,4-didehydro-2,6-dideoxy-alpha-D-glucose 3-reductase: CP970_10570, CP970_39860.
  D-Glucose 1-phosphate => CDP-glucose. CTP + D-Glucose 1-phosphate <=> Diphosphate + CDP-glucose (R00956, EC 2.7.7.33). Catalysed by glucose-1-phosphate cytidylyltransferase: CP970_42150.
  UDP-N-acetyl-alpha-D-glucosamine => UDP-N-acetyl-2-amino-2-deoxy-D-glucuronate. UDP-N-acetyl-alpha-D-glucosamine + 2 NAD+ + H2O <=> UDP-N-acetyl-2-amino-2-deoxy-D-glucuronate + 2 NADH + 2 H+ (R00421, EC 1.1.1.136). Catalysed by UDP-N-acetyl-D-glucosamine dehydrogenase: CP970_17005, CP970_37740.
  dTDP-3-oxo-2,6-dideoxy-D-glucose <=> dTDP-2,6-dideoxy-D-kanosamine (R08928). Catalysed by dTDP-3-amino-2,3,6-trideoxy-4-keto-D-glucose/dTDP-3-amino-3,4,6-trideoxy-alpha-D-glucose/dTDP-2,6-dideoxy-D-kanosamine transaminase: CP970_39865.
  1,6-Anhydro-N-acetyl-beta-muramate => N-Acetylmuramic acid 6-phosphate. ATP + 1,6-Anhydro-N-acetyl-beta-muramate + H2O <=> ADP + N-Acetylmuramic acid 6-phosphate (R12755, EC 2.7.1.170). Catalysed by anhydro-N-acetylmuramic acid kinase: CP970_04940.
  N-Acetyl-D-mannosamine => N-Acetylneuraminate. N-Acetylneuraminate + Orthophosphate <=> N-Acetyl-D-mannosamine + Phosphoenolpyruvate + H2O (R01804, EC 2.5.1.56). Catalysed by N-acetylneuraminate synthase: CP970_16280.
  UDP-glucose => UDP-glucuronate. UDP-glucose + H2O + 2 NAD+ <=> UDP-glucuronate + 2 NADH + 2 H+ (R00286, EC 1.1.1.22). Catalysed by UDPglucose 6-dehydrogenase: CP970_26285.
  UDP-N-acetyl-alpha-D-glucosamine <=> UDP-N-acetyl-D-mannosamine (R00420, EC 5.1.3.14). Catalysed by UDP-N-acetylglucosamine 2-epimerase (non-hydrolysing): CP970_28915.
  UDP-glucose <=> UDP-alpha-D-galactose (R00291, EC 5.1.3.2). Catalysed by UDP-glucose 4-epimerase: galE (CP970_04445), CP970_18765, galE (CP970_25660), galE (CP970_26730), CP970_39505, galE (CP970_39510).
  dTDP-3-amino-2,3,6-trideoxy-4-keto-D-glucose => dTDP-3-amino-2,3,6-trideoxy-C-methyl-D-erythro-hexopyranos-4-ulose. dTDP-3-amino-2,3,6-trideoxy-4-keto-D-glucose + S-Adenosyl-L-methionine <=> dTDP-3-amino-2,3,6-trideoxy-C-methyl-D-erythro-hexopyranos-4-ulose + S-Adenosyl-L-homocysteine (R06627). Catalysed by methylation protein EvaC: CP970_39730.
  dTDP-3-amino-2,3,6-trideoxy-C-methyl-D-erythro-hexopyranos-4-ulose <=> dTDP-L-4-oxovancosamine (R06628, EC 5.1.3.-). Catalysed by 5-epimerase: CP970_39805.
  dTDP-3-amino-2,3,6-trideoxy-4-keto-D-glucose <=> dTDP-3-amino-4-oxo-2,3,6-trideoxy-L-allose (R11138). Catalysed by 5-epimerase: CP970_39805.
  D-Glucose 1-phosphate => ADP-glucose. ATP + D-Glucose 1-phosphate <=> Diphosphate + ADP-glucose (R00948, EC 2.7.7.27). Catalysed by glucose-1-phosphate adenylyltransferase: glgC (CP970_03345).
  GDP-mannose => GDP-D-mannuronate. GDP-mannose + H2O + 2 NAD+ <=> GDP-D-mannuronate + 2 NADH + 2 H+ (R00880, EC 1.1.1.132). Catalysed by GDP-mannose 6-dehydrogenase: CP970_42095.
  dTDP-6-deoxy-beta-L-talose <=> dTDP-L-rhamnose (R10279, EC 5.1.3.25). Catalysed by dTDP-L-rhamnose 4-epimerase: CP970_28430.
  alpha-D-Glucose 6-phosphate <=> D-Fructose 6-phosphate (R13199, EC 5.3.1.9). Catalysed by glucose-6-phosphate isomerase: CP970_33250.
  UDP-glucose => UDP-3-ketoglucose. UDP-glucose + NAD+ <=> UDP-3-ketoglucose + NADH + H+ (R06594, EC 1.1.1.-). Catalysed by dehydrogenase: CP970_06675.
  UDP-3-ketoglucose => UDP-kanosamine. UDP-3-ketoglucose + L-Glutamate <=> UDP-kanosamine + 2-Oxoglutarate (R06586, EC 2.6.1.-). Catalysed by aminotransferase: CP970_06690.
  D-Fructose => D-Fructose 6-phosphate. ATP + D-Fructose <=> ADP + D-Fructose 6-phosphate (R00760, EC 2.7.1.4). Catalysed by fructokinase: CP970_33160.

Modules complete in this genome:
  UDP-Gal biosynthesis, Gal => UDP-Gal (M00554)
  UDP-GlcNAc biosynthesis, prokaryotes, Fru-6P => UDP-GlcNAc (M00909)
  UDP-MurNAc biosynthesis, Fru-6P => UDP-MurNAc (M00995)
  GDP-Man biosynthesis, Fru-6P => GDP-Man (M01000)
